A KEGG organism pathway
Organism: Prochlorococcus marinus NATL1A (Prokaryotes > Bacteria > Cyanobacteriota > Prochlorococcus)
Projected from a reference pathway through KEGG orthologs, so not all of it need apply to this organism.

Reactions:
- L-Leucine <=> 4-Methyl-2-oxopentanoate. L-Leucine + 2-Oxoglutarate <=> 4-Methyl-2-oxopentanoate + L-Glutamate (R01090, EC 2.6.1.42). Catalysed by branched-chain amino acid aminotransferase: ilvE (NATL1_10051), pabC (NATL1_21671).
- Enzyme N6-(dihydrolipoyl)lysine => Enzyme N6-(lipoyl)lysine. Enzyme N6-(dihydrolipoyl)lysine + NAD+ <=> Enzyme N6-(lipoyl)lysine + NADH + H+ (R07618, EC 1.8.1.4). Catalysed by dihydrolipoyl dehydrogenase: lpd (NATL1_17171).
- (S)-Methylmalonate semialdehyde => Methylmalonate. (S)-Methylmalonate semialdehyde + NAD+ + H2O <=> Methylmalonate + NADH + H+ (R03869, EC 1.2.1.3). Catalysed by aldehyde dehydrogenase (NAD+): NATL1_04241.
- L-Valine <=> 3-Methyl-2-oxobutanoic acid. L-Valine + 2-Oxoglutarate <=> 3-Methyl-2-oxobutanoic acid + L-Glutamate (R01214, EC 2.6.1.42). Catalysed by branched-chain amino acid aminotransferase: ilvE, pabC.
- L-Isoleucine <=> (S)-3-Methyl-2-oxopentanoic acid. L-Isoleucine + 2-Oxoglutarate <=> (S)-3-Methyl-2-oxopentanoic acid + L-Glutamate (R02199, EC 2.6.1.42). Catalysed by branched-chain amino acid aminotransferase: ilvE, pabC.

This pathway is Valine, leucine and isoleucine degradation - Prochlorococcus marinus NATL1A.
KEGG pathway pme00280
Class: Metabolism > Amino acid metabolism
